Sulfur metabolism - Actinomyces sp. zg-332
KEGG pathway actm00920
Organism: Actinomyces sp. zg-332 (Prokaryotes > Bacteria > Actinomycetota > Actinomyces)
Projected from a reference pathway through KEGG orthologs, so not all of it need apply to this organism.
Class: Metabolism > Energy metabolism

Sulfur is an essential element for life and the metabolism of organic sulfur compounds plays an important role in the global sulfur cycle. Sulfur occurs in various oxidation states ranging from +6 in sulfate to -2 in sulfide (H2S). Sulfate reduction can occur in both an energy consuming assimilatory pathway and an energy producing dissimilatory pathway. The assimilatory pathway, which is found in a wide range of organisms, produces reduced sulfur compounds for the biosynthesis of S-containing amino acids and does not lead to direct excretion of sulfide. In the dissimilatory pathway, which is restricted to obligatory anaerobic bacterial and archaeal lineages, sulfate (or sulfur) is the terminal electron acceptor of the respiratory chain producing large quantities of inorganic sulfide. Both pathways start from the activation of sulfate by reaction with ATP to form adenylyl sulfate (APS). In the assimilatory pathway APS is converted to 3'-phosphoadenylyl sulfate (PAPS) and then reduced to sulfite, and sulfite is further reduced to sulfide by the assimilatory sulfite reductase. In the dissimilatory pathway APS is directly reduced to sulfite, and sulfite is further reduced to sulfide by the dissimilatory sulfite reductase. The capacity for oxidation of sulfur is quite widespread among bacteria and archaea, comprising phototrophs and chemolithoautotrophs. The SOX (sulfur-oxidation) system is a well-known sulfur oxidation pathway and is found in both photosynthetic and non-photosynthetic sulfur-oxidizing bacteria. Green sulfur bacteria and purple sulfur bacteria carry out anoxygenic photosynthesis with reduced sulfur compounds such as sulfide and elemental sulfur, as well as thiosulfate (in some species with the SOX system), as the electron donor for photoautotrophic growth. In some chemolithoautotrophic sulfur oxidizers (such as Thiobacillus denitrificans), it has been suggested that dissimilatory sulfur reduction enzymes operate in the reverse direction, forming a sulfur oxidation pathway from sulfite to APS and then to sulfate.

Cysteine biosynthesis, serine => cysteine (module M00021, complete in this genome):
Step 1: L-Serine => O-Acetyl-L-serine. L-Serine + Acetyl-CoA <=> O-Acetyl-L-serine + CoA (R00586, EC 2.3.1.30). Catalysed by serine O-acetyltransferase: cysE (HCQ94_02260).
Step 2: O-Acetyl-L-serine + Hydrogen sulfide => L-Cysteine. O-Acetyl-L-serine + Hydrogen sulfide <=> L-Cysteine + Acetate (R00897, EC 2.5.1.47). Catalysed by cysteine synthase: cysK (HCQ94_02265).

Modules complete in this genome:
  Cysteine biosynthesis, serine => cysteine (M00021)
